# Cardiolipin Biosynthesis CL(10:0/i-16:0/a-17:0/a-17:0) (SMP0181774, PW183466)

Organism: Homo sapiens
Category: Metabolic

## Description
Cardiolipin (CL) is an important component of the inner mitochondrial membrane where it constitutes about 20% of the total lipid composition. It is essential for the optimal function of numerous enzymes that are involved in mitochondrial energy metabolism (Wikipedia). Cardiolipin biosynthesis occurs mainly in the mitochondria, but there also exists an alternative synthesis route for CDP-diacylglycerol that takes place in the endoplasmic reticulum. This second route may supplement this pathway. All membrane-localized enzymes are coloured dark green in the image. First, dihydroxyacetone phosphate (or glycerone phosphate) from glycolysis is used by the cytosolic enzyme glycerol-3-phosphate dehydrogenase [NAD(+)] to synthesize sn-glycerol 3-phosphate. Second, the mitochondrial outer membrane enzyme glycerol-3-phosphate acyltransferase esterifies an acyl-group to the sn-1 position of sn-glycerol 3-phosphate to form 1-acyl-sn-glycerol 3-phosphate (lysophosphatidic acid or LPA). Third, the enzyme 1-acyl-sn-glycerol-3-phosphate acyltransferase converts LPA into phosphatidic acid (PA or 1,2-diacyl-sn-glycerol 3-phosphate) by esterifying an acyl-group to the sn-2 position of the glycerol backbone. PA is then transferred to the inner mitochondrial membrane to continue cardiolipin synthesis. Fourth, magnesium-dependent phosphatidate cytidylyltransferase catalyzes the conversion of PA into CDP-diacylglycerol. Fifth, CDP-diacylglycerol--glycerol-3-phosphate 3-phosphatidyltransferase synthesizes phosphatidylglycerophosphate (PGP). Sixth, phosphatidylglycerophosphatase and protein-tyrosine phosphatase dephosphorylates PGP to form phosphatidylglycerol (PG). Last, cardiolipin synthase catalyzes the synthesis of cardiolipin by transferring a phosphatidyl group from a second CDP-diacylglycerol to PG. It requires a divalent metal cation cofactor.

## Reactions among these elements
1. Dihydroxyacetone phosphate + NADH => Glycerol 3-phosphate + NAD; catalyst: Glycerol-3-phosphate dehydrogenase [NAD(+)], cytoplasmic (GPD1)
2. Decanoyl-CoA + Glycerol 3-phosphate => Coenzyme A + LysoPA(10:0/0:0); catalyst: Glycerol-3-phosphate acyltransferase (GPAM), glycerol-3-phosphate acyltransferase
3. LysoPA(10:0/0:0) + Isohexadecanoyl-CoA => Coenzyme A + PA(10:0/i-16:0); catalyst: 1-Acyl-sn-glycerol-3-phosphate acyltransferase epsilon

## Proteins
Glycerol-3-phosphate dehydrogenase [NAD(+)], cytoplasmic (GPD1, P21695); 1-Acyl-sn-glycerol-3-phosphate acyltransferase epsilon (AGPAT5, Q9NUQ2); Phosphatidate cytidylyltransferase 2 (CDS2, O95674); CDP-diacylglycerol--glycerol-3-phosphate 3-phosphatidyltransferase, mitochondrial (PGS1, Q32NB8); Phosphatidylglycerophosphatase and protein-tyrosine phosphatase 1 (PTPMT1, Q8WUK0); Cardiolipin synthase (CRLS1, Q9UJA2); Glycerol-3-phosphate acyltransferase

## Genes in the diagram
GPAM

## Metabolites
CDP-DG(a-17:0/a-17:0); Coenzyme A; Cytidine monophosphate; Cytidine triphosphate; Decanoyl-CoA; Dihydroxyacetone phosphate; Glycerol 3-phosphate; Hydrogen Ion; Isohexadecanoyl-CoA; LysoPA(10:0/0:0); NAD; NADH; PA(10:0/i-16:0); PG(16:0/16:0); Phosphate; Pyrophosphate; Water

## References
PMID 16678169, PMID 21173190, PMID 22409430, PMID 18238778, PMID 24549054, PMID 7772607, PMID 14702039, PMID 17974005